One subsystem of BiGGr 562_58369, a genome-scale metabolic model of Escherichia coli (genome 562.58369): 43 reactions and 16 genes.
The model file names no subsystems; reactions are grouped by the subsystem or pathway that their identifiers have in BiGG, VMH, KEGG or MetaCyc, so a group may be only a fragment of its pathway.

1. Acyl-CoA dehydrogenase (octadecanoyl-CoA)
   FAD + stearoyl-CoA(4-) ⇌ FADH2(2-) + trans-2-octadecenoyl-CoA(4-)  (cytosol)
   Genes: BOGFCJGL_04415

2. Acyl-CoA dehydrogenase (hexadecanoyl-CoA)
   FAD + palmitoyl-CoA(4-) ⇌ FADH2(2-) + (E)-hexadec-2-enoyl-CoA(4-)  (cytosol)
   Genes: BOGFCJGL_04415

3. Acyl-CoA dehydrogenase (dodecanoyl-CoA)
   FAD + lauroyl-CoA(4-) ⇌ trans-dodec-2-enoyl-CoA(4-) + FADH2(2-)  (cytosol)
   Genes: BOGFCJGL_04415

4. 3-hydroxyacyl-CoA dehydratase (3-hydroxydodecanoyl-CoA), EC 4.2.1.17, 4.2.1.74
   (S)-3-hydroxylauroyl-CoA(4-) ⇌ trans-dodec-2-enoyl-CoA(4-) + H2O  (cytosol)
   Genes: BOGFCJGL_01509 or BOGFCJGL_03518
   Rhea 31075

5. Acyl-CoA dehydrogenase (octanoyl-CoA)
   FAD + octanoyl-CoA(4-) ⇌ FADH2(2-) + trans-oct-2-enoyl-CoA(4-)  (cytosol)
   Genes: BOGFCJGL_04415

6. Acyl-CoA dehydrogenase (hexanoyl-CoA)
   FAD + hexanoyl-CoA(4-) ⇌ FADH2(2-) + trans-hex-2-enoyl-CoA(4-)  (cytosol)
   Genes: BOGFCJGL_04415

7. Acyl-CoA dehydrogenase (decanoyl-CoA)
   FAD + decanoyl-CoA(4-) ⇌ trans-dec-2-enoyl-CoA(4-) + FADH2(2-)  (cytosol)
   Genes: BOGFCJGL_04415

8. 3-hydroxyacyl-CoA dehydratase (3-hydroxydecanoyl-CoA), EC 4.2.1.17, 4.2.1.74
   (S)-3-hydroxydecanoyl-CoA(4-) ⇌ trans-dec-2-enoyl-CoA(4-) + H2O  (cytosol)
   Genes: BOGFCJGL_01509 or BOGFCJGL_03518
   Rhea 31191

9. Acyl-CoA dehydrogenase (tetradecanoyl-CoA)
   FAD + myristoyl-CoA(4-) ⇌ FADH2(2-) + trans-tetradec-2-enoyl-CoA(4-)  (cytosol)
   Genes: BOGFCJGL_04415

10. Acyl-CoA dehydrogenase (butanoyl-CoA)
   crotonoyl-CoA(4-) + FADH2(2-) → FAD + butyryl-CoA(4-)  (cytosol)
   Genes: BOGFCJGL_02230

11. acetyl-CoA C-acyltransferase (butanoyl-CoA) (r), EC 2.3.1.16, 2.3.1.9
   acetyl-CoA(4-) + butyryl-CoA(4-) ⇌ 3-oxohexanoyl-CoA(4-) + coenzyme A(4-)  (cytosol)
   Genes: BOGFCJGL_01508 or BOGFCJGL_03517
   Rhea 31111

12. 3-hydroxyacyl-CoA dehydrogenase (3-oxohexanoyl-CoA), EC 1.1.1.211, 1.1.1.35
   3-oxohexanoyl-CoA(4-) + hydron + NADH(2-) ⇌ (S)-3-hydroxyhexanoyl-CoA(4-) + NAD(1-)  (cytosol)
   Genes: BOGFCJGL_03518 or BOGFCJGL_01509
   Rhea 31143

13. 3-hydroxyacyl-CoA dehydratase (3-hydroxyhexanoyl-CoA), EC 4.2.1.17, 4.2.1.74
   (S)-3-hydroxyhexanoyl-CoA(4-) ⇌ H2O + trans-hex-2-enoyl-CoA(4-)  (cytosol)
   Genes: BOGFCJGL_01509 or BOGFCJGL_03518
   Rhea 30547

14. 3-hydroxyacyl-CoA dehydrogenase (3-oxotetradecanoyl-CoA), EC 1.1.1.211, 1.1.1.35
   3-oxotetradecanoyl-CoA(4-) + hydron + NADH(2-) ⇌ (S)-3-hydroxytetradecanoyl-CoA(4-) + NAD(1-)  (cytosol)
   Genes: BOGFCJGL_03518 or BOGFCJGL_01509
   Rhea 31167

15. 3-hydroxyacyl-CoA dehydratase (3-hydroxytetradecanoyl-CoA), EC 4.2.1.17, 4.2.1.74
   (S)-3-hydroxytetradecanoyl-CoA(4-) ⇌ H2O + trans-tetradec-2-enoyl-CoA(4-)  (cytosol)
   Genes: BOGFCJGL_01509 or BOGFCJGL_03518
   Rhea 31171

16. 3-cis-2-trans-enoyl-CoA isomerase, EC 5.3.3.8
   (9Z)-myristoleoyl-CoA(4-) ⇌ trans-tetradec-2-enoyl-CoA(4-)  (cytosol)
   Genes: BOGFCJGL_03518

17. 3-hydroxyacyl-CoA dehydrogenase (3-oxodecanoyl-CoA), EC 1.1.1.211, 1.1.1.35
   3-oxodecanoyl-CoA(4-) + hydron + NADH(2-) ⇌ (S)-3-hydroxydecanoyl-CoA(4-) + NAD(1-)  (cytosol)
   Genes: BOGFCJGL_03518 or BOGFCJGL_01509
   Rhea 31187

18. 3-hydroxyacyl-CoA dehydrogenase (3-oxododecanoyl-CoA), EC 1.1.1.211, 1.1.1.35
   3-oxolauroyl-CoA(4-) + hydron + NADH(2-) ⇌ (S)-3-hydroxylauroyl-CoA(4-) + NAD(1-)  (cytosol)
   Genes: BOGFCJGL_03518 or BOGFCJGL_01509
   Rhea 31179

19. 3-hydroxyacyl-CoA dehydrogenase (3-oxohexadecanoyl-CoA), EC 1.1.1.211, 1.1.1.35
   3-oxopalmitoyl-CoA(4-) + hydron + NADH(2-) ⇌ (S)-3-hydroxypalmitoyl-CoA(4-) + NAD(1-)  (cytosol)
   Genes: BOGFCJGL_01509 or BOGFCJGL_03518
   Rhea 31159

20. 3-hydroxyacyl-CoA dehydratase (3-hydroxyhexadecanoyl-CoA), EC 4.2.1.17, 4.2.1.74
   (S)-3-hydroxypalmitoyl-CoA(4-) ⇌ H2O + (E)-hexadec-2-enoyl-CoA(4-)  (cytosol)
   Genes: BOGFCJGL_01509 or BOGFCJGL_03518
   Rhea 31163

21. 3-cis-2-trans-enoyl-CoA isomerase, EC 5.3.3.8
   palmitoleoyl-CoA(4-) ⇌ (E)-hexadec-2-enoyl-CoA(4-)  (cytosol)
   Genes: BOGFCJGL_03518
   Rhea 28771

22. 3-hydroxyacyl-CoA dehydrogenase (acetoacetyl-CoA), EC 1.1.1.35
   acetoacetyl-CoA(4-) + hydron + NADH(2-) ⇌ (S)-3-hydroxybutanoyl-CoA(4-) + NAD(1-)  (cytosol)
   Genes: BOGFCJGL_03518 or BOGFCJGL_01509
   Rhea 30799

23. 3-hydroxyacyl-CoA dehydratase (3-hydroxybutanoyl-CoA), EC 4.2.1.150, 4.2.1.17, 4.2.1.55
   (S)-3-hydroxybutanoyl-CoA(4-) ⇌ crotonoyl-CoA(4-) + H2O  (cytosol)
   Genes: BOGFCJGL_01509 or BOGFCJGL_03518
   Rhea 26558

24. 3-hydroxyacyl-CoA dehydrogenase (3-oxooctanoyl-CoA), EC 1.1.1.211, 1.1.1.35
   3-oxooctanoyl-CoA(4-) + hydron + NADH(2-) ⇌ (S)-3-hydroxyoctanoyl-CoA(4-) + NAD(1-)  (cytosol)
   Genes: BOGFCJGL_03518 or BOGFCJGL_01509
   Rhea 31195

25. 3-hydroxyacyl-CoA dehydratase (3-hydroxyoctanoyl-CoA), EC 4.2.1.17, 4.2.1.74
   (S)-3-hydroxyoctanoyl-CoA(4-) ⇌ H2O + trans-oct-2-enoyl-CoA(4-)  (cytosol)
   Genes: BOGFCJGL_01509 or BOGFCJGL_03518
   Rhea 31199

26. 3-hydroxyacyl-CoA dehydrogenase (3-oxooctadecanoyl-CoA), peroxisomal, EC 1.1.1.35
   3-oxooctadecanoyl-CoA(4-) + hydron + NADH(2-) ⇌ (3S)-3-hydroxyoctadecanoyl-CoA(4-) + NAD(1-)  (cytosol)
   Genes: BOGFCJGL_03518 or BOGFCJGL_01509
   Rhea 78739

27. 3-hydroxyacyl-CoA dehydratase (3-hydroxyoctadecanoyl-CoA), EC 4.2.1.134, 4.2.1.17
   (3S)-3-hydroxyoctadecanoyl-CoA(4-) ⇌ H2O + trans-2-octadecenoyl-CoA(4-)  (cytosol)
   Genes: BOGFCJGL_01509 or BOGFCJGL_03518
   Rhea 78603

28. 3-cis-2-trans-enoyl-CoA isomerase, EC 5.3.3.8
   oleoyl-CoA(4-) ⇌ trans-2-octadecenoyl-CoA(4-)  (cytosol)
   Genes: BOGFCJGL_03518

29. Malonyl-CoA-ACP transacylase
   Acyl carrier protein + malonyl-CoA(5-) ⇌ Malonyl-[acyl-carrier protein] + coenzyme A(4-)  (cytosol)
   Genes: BOGFCJGL_02964 and BOGFCJGL_02966

30. Beta-ketoacyl-ACP synthase
   Acetyl-ACP + Malonyl-[acyl-carrier protein] + hydron → Acyl carrier protein + Acetoacetyl-ACP + CO2  (cytosol)
   Genes: BOGFCJGL_01526 or BOGFCJGL_02963

31. Acetyl-CoA ACP transacylase
   Acyl carrier protein + acetyl-CoA(4-) ⇌ Acetyl-ACP + coenzyme A(4-)  (cytosol)
   Genes: BOGFCJGL_02964 and BOGFCJGL_02967

32. acetyl-CoA C-acyltransferase (tetradecanoyl-CoA) (r)
   acetyl-CoA(4-) + myristoyl-CoA(4-) ⇌ 3-oxopalmitoyl-CoA(4-) + coenzyme A(4-)  (cytosol)
   Genes: BOGFCJGL_01508 or BOGFCJGL_03517
   Rhea 18161

33. acetyl-CoA C-acyltransferase (hexanoyl-CoA) (r), EC 2.3.1.9
   acetyl-CoA(4-) + hexanoyl-CoA(4-) ⇌ 3-oxooctanoyl-CoA(4-) + coenzyme A(4-)  (cytosol)
   Genes: BOGFCJGL_01508 or BOGFCJGL_03517
   Rhea 31203

34. acetyl-CoA C-acyltransferase (octanoyl-CoA) (r), EC 2.3.1.16, 2.3.1.9
   acetyl-CoA(4-) + octanoyl-CoA(4-) ⇌ 3-oxodecanoyl-CoA(4-) + coenzyme A(4-)  (cytosol)
   Genes: BOGFCJGL_01508 or BOGFCJGL_03517
   Rhea 31087

35. acetyl-CoA C-acyltransferase (decanoyl-CoA) (r), EC 2.3.1.9
   acetyl-CoA(4-) + decanoyl-CoA(4-) ⇌ 3-oxolauroyl-CoA(4-) + coenzyme A(4-)  (cytosol)
   Genes: BOGFCJGL_03517 or BOGFCJGL_01508
   Rhea 31183

36. acetyl-CoA C-acyltransferase (dodecanoyl-CoA) (r)
   acetyl-CoA(4-) + lauroyl-CoA(4-) ⇌ 3-oxotetradecanoyl-CoA(4-) + coenzyme A(4-)  (cytosol)
   Genes: BOGFCJGL_01508 or BOGFCJGL_03517
   Rhea 31091

37. acetyl-CoA C-acetyltransferase, EC 2.3.1.9
   2 acetyl-CoA(4-) ⇌ acetoacetyl-CoA(4-) + coenzyme A(4-)  (cytosol)
   Genes: BOGFCJGL_01508 or BOGFCJGL_03517
   Rhea 21036

38. acetyl-CoA acyltransferase (hexadecanoyl-CoA), (r)
   3-oxooctadecanoyl-CoA(4-) + coenzyme A(4-) ⇌ acetyl-CoA(4-) + palmitoyl-CoA(4-)  (cytosol)
   Genes: BOGFCJGL_01508 or BOGFCJGL_03517
   Rhea 35279

39. acetyl-CoA carboxylase, EC 6.4.1.2
   acetyl-CoA(4-) + ATP(4-) + hydrogencarbonate → ADP(3-) + hydron + malonyl-CoA(5-) + phosphate  (cytosol)
   Genes: BOGFCJGL_01581 and BOGFCJGL_00466 and BOGFCJGL_00465 and BOGFCJGL_04341
   Rhea 11308

40. Malonyl-ACP decarboxylase
   Malonyl-[acyl-carrier protein] + hydron → Acetyl-ACP + CO2  (cytosol)
   Genes: BOGFCJGL_01526

41. Beta-ketoacyl-ACP synthase (2)
   Malonyl-[acyl-carrier protein] + acetyl-CoA(4-) + hydron → Acetoacetyl-ACP + CO2 + coenzyme A(4-)  (cytosol)
   Genes: BOGFCJGL_02967

42. acetyl-CoA:oxalate CoA-transferase
   acetyl-CoA(4-) + oxalate(2-) ⇌ acetate + oxalyl-CoA(5-)  (cytosol)
   Genes: BOGFCJGL_01491
   Rhea 37883

43. Acyl-CoA dehydrogenase (butanoyl-CoA)
   FAD + butyryl-CoA(4-) → crotonoyl-CoA(4-) + FADH2(2-)  (cytosol)
   Genes: BOGFCJGL_04415

Genes: BOGFCJGL_01509, BOGFCJGL_03518, BOGFCJGL_01581, BOGFCJGL_00466, BOGFCJGL_00465, BOGFCJGL_04341, BOGFCJGL_01526, BOGFCJGL_02963, BOGFCJGL_02964, BOGFCJGL_02966, BOGFCJGL_02967, BOGFCJGL_01508, BOGFCJGL_03517, BOGFCJGL_04415, BOGFCJGL_02230, BOGFCJGL_01491

Subsystem: Membrane Lipid Metabolism